One subsystem of AGORA2 Staphylococcus epidermidis VCU125, a genome-scale metabolic model of Staphylococcus epidermidis VCU125, version 2.01: 6 reactions and 5 genes.

1. ATP:1D-Myo-Inositol-1, 3, 4, 6-Tetrakisphosphate 5-Phosphotransferase, EC 2.7.1.140
   ATP + myo-inositol 1,3,4,6-tetrakisphosphate(8-) => ADP + H+ + myo-inositol 1,3,4,5,6-pentakisphosphate(10-)  (cytosol)
   Genes: WP_002489269.1 or SEVCU125_RS08675
   Rhea 12720; KEGG R03478

2. myo-Inositol-hexakisphosphate 6-phosphohydrolase
   H2O + myo-inositol hexakisphosphate(12-) <=> myo-inositol 1,3,4,5,6-pentakisphosphate(10-) + phosphate  (cytosol)
   Genes: SEVCU125_RS02010

3. Myo-Inositol 1-Phosphatase, EC 3.1.3.25
   H2O + 1D-myo-inositol 1-phosphate(2-) => myo-inositol + phosphate  (cytosol)
   Genes: SEVCU125_RS10390
   Rhea 27673; KEGG R01185; MetaNetX MNXR101570

4. Myo-Inositol 3-Phosphatase, EC 3.1.3.25
   H2O + 1D-myo-inositol 3-phosphate(2-) => myo-inositol + phosphate  (cytosol)
   Genes: SEVCU125_RS10390
   Rhea 30742; KEGG R01187; MetaNetX MNXR101574

5. Myo-Inositol 4-Phosphatase, EC 3.1.3.25
   H2O + 1D-myo-inositol 4-phosphate(2-) => myo-inositol + phosphate  (cytosol)
   Genes: SEVCU125_RS10390
   Rhea 30738; KEGG R01186; MetaNetX MNXR101579

6. ATP:1-phosphatidyl-1D-myo-inositol-4-phosphate 5-phosphotransferase
   ATP + 1-phosphatidyl-1D-myo-inositol 4-phosphate(3-) <=> ADP + H+ + phosphatidylinositol 4,5-bisphosphate  (cytosol)
   Genes: EQW00_RS06565

Subsystem: Inositol phosphate metabolism